A KEGG organism pathway
Organism: Pseudomonas sp. MM213 (Prokaryotes > Bacteria > other Gammaproteobacteria > Pseudomonas)
Derived from the reference map by orthology, which does not show that the pathway is active here.
Only part of this genome's gene assignments is listed here.

[Reaction sequence 1 (genes listed for only part of it)]
Step 1: Catechol => cis,cis-Muconate. Catechol + Oxygen <=> cis,cis-Muconate (R00817, EC 1.13.11.1). Catalysed by catechol 1,2-dioxygenase: catA (K5R88_03380).
Step 2: cis,cis-Muconate <=> (S)-5-Oxo-2,5-dihydrofuran-2-acetate. Reaction R06989.
Step 3: (S)-5-Oxo-2,5-dihydrofuran-2-acetate <=> 2-Oxo-2,3-dihydrofuran-5-acetate (R06990, EC 5.3.3.4). Catalysed by muconolactone D-isomerase: catC (K5R88_03375).
Step 4: 2-Oxo-2,3-dihydrofuran-5-acetate => 3-Oxoadipate. 2-Oxo-2,3-dihydrofuran-5-acetate + H2O <=> 3-Oxoadipate (R02991, EC 3.1.1.24). Catalysed by 3-oxoadipate enol-lactonase: pcaD (K5R88_27780).

[Further reactions]
- Cyclohexane-1-carboxylate => trans-4-Hydroxycyclohexanecarboxylate. Cyclohexane-1-carboxylate + 2 Reduced ferredoxin + Oxygen + 2 H+ <=> trans-4-Hydroxycyclohexanecarboxylate + 2 Oxidized ferredoxin + H2O (R13327, EC 1.14.15.40). Catalysed by ferredoxin, 2Fe-2S: fdx (K5R88_26275).
- 3-Oxoadipyl-CoA => Succinyl-CoA + Acetyl-CoA. Succinyl-CoA + Acetyl-CoA <=> CoA + 3-Oxoadipyl-CoA (R00829, EC 2.3.1.174). Catalysed by 3-oxoadipyl-CoA thiolase: pcaF (K5R88_11745), pcaF (K5R88_27755).
- 3,4-Dihydroxybenzoate => 3-Carboxy-cis,cis-muconate. 3,4-Dihydroxybenzoate + Oxygen <=> 3-Carboxy-cis,cis-muconate (R01631, EC 1.13.11.3). Catalysed by protocatechuate 3,4-dioxygenase, alpha subunit: pcaG (K5R88_27765); protocatechuate 3,4-dioxygenase, beta subunit: pcaH (K5R88_27760).
- 4-Hydroxybenzoyl-CoA => 4-Hydroxybenzoate. 4-Hydroxybenzoyl-CoA + H2O <=> 4-Hydroxybenzoate + CoA (R01301, EC 3.1.2.23). Catalysed by 4-hydroxybenzoyl-CoA thioesterase: ybgC (K5R88_14345).
- 3-Hydroxypimeloyl-CoA => 3-Oxopimeloyl-CoA. 3-Hydroxypimeloyl-CoA + NAD+ <=> 3-Oxopimeloyl-CoA + NADH + H+ (R05305, EC 1.1.1.35). Catalysed by 3-hydroxyacyl-CoA dehydrogenase / enoyl-CoA hydratase / 3-hydroxybutyryl-CoA epimerase: K5R88_30010; 3-hydroxyacyl-CoA dehydrogenase / enoyl-CoA hydratase / 3-hydroxybutyryl-CoA epimerase / enoyl-CoA isomerase: fadB (K5R88_00085).
- Glutaryl-CoA => Crotonoyl-CoA. Glutaryl-CoA + Electron-transferring flavoprotein <=> Crotonoyl-CoA + Reduced electron-transferring flavoprotein + CO2 (R02488, EC 1.3.8.6). Catalysed by glutaryl-CoA dehydrogenase: K5R88_21565.
- Crotonoyl-CoA => (S)-3-Hydroxybutanoyl-CoA. (S)-3-Hydroxybutanoyl-CoA <=> Crotonoyl-CoA + H2O (R03026, EC 4.2.1.17). Catalysed by 3-hydroxyacyl-CoA dehydrogenase / enoyl-CoA hydratase / 3-hydroxybutyryl-CoA epimerase: K5R88_30010; 3-hydroxyacyl-CoA dehydrogenase / enoyl-CoA hydratase / 3-hydroxybutyryl-CoA epimerase / enoyl-CoA isomerase: fadB.
- Acetoacetyl-CoA => Acetyl-CoA. 2 Acetyl-CoA <=> CoA + Acetoacetyl-CoA (R00238, EC 2.3.1.9). Catalysed by acetyl-CoA C-acetyltransferase: K5R88_05095.
- Benzoate => (1R,6S)-1,6-Dihydroxycyclohexa-2,4-diene-1-carboxylate. Benzoate + NADH + H+ + Oxygen <=> (1R,6S)-1,6-Dihydroxycyclohexa-2,4-diene-1-carboxylate + NAD+ (R05621, EC 1.14.12.10). Catalysed by benzoate/toluate 1,2-dioxygenase subunit alpha: benA (K5R88_03405); benzoate/toluate 1,2-dioxygenase subunit beta: benB (K5R88_03410).
- Benzoate => (1R,6S)-1,6-Dihydroxycyclohexa-2,4-diene-1-carboxylate. Benzoate + NADPH + H+ + Oxygen <=> (1R,6S)-1,6-Dihydroxycyclohexa-2,4-diene-1-carboxylate + NADP+ (R05622, EC 1.14.12.10). Catalysed by benzoate/toluate 1,2-dioxygenase subunit alpha: benA; benzoate/toluate 1,2-dioxygenase subunit beta: benB.

This pathway is Benzoate degradation - Pseudomonas sp. MM213.
KEGG pathway psmd00362
Class: Metabolism > Xenobiotics biodegradation and metabolism

[Modules complete in this genome]
- Benzoate degradation, benzoate => catechol / methylbenzoate => methylcatechol (M00551)
